One subsystem of ModelinRefCondition_pap (SystemsBioinformatics/cbmpy), a genome-scale metabolic model of an organism or community that the file does not name: 3 reactions.
The model file names no subsystems; reactions are grouped by the subsystem or pathway that their identifiers have in BiGG, VMH, KEGG or MetaCyc, so a group may be only a fragment of its pathway.

1. beta-ketoacyl-ACP synthase, EC 2.3.1.-, 2.3.1.179, 2.3.1.180
   H+ + Malonyl-[acyl-carrier protein] + Acetyl-ACP -> CO2 + Acetoacetyl-ACP + acyl carrier protein  (cytosol)

2. Malonyl-CoA-ACP transacylase, EC 2.3.1.-, 2.3.1.0, 2.3.1.39
   acyl carrier protein + Malonyl-CoA <-> Malonyl-[acyl-carrier protein] + CoA  (cytosol)

3. beta-ketoacyl-ACP synthase (2), EC 2.3.1.180
   H+ + Malonyl-[acyl-carrier protein] + Acetyl-CoA -> CO2 + Acetoacetyl-ACP + CoA  (cytosol)

Subsystem: Membrane Lipid Metabolism